A KEGG organism pathway
Organism: Acinetobacter baumannii SDF (Prokaryotes > Bacteria > other Gammaproteobacteria > Acinetobacter)
The steps and any description are KEGG's general ones. This genome's genes are matched to them by orthology.

Reaction sequence 1 (genes listed for only part of it)
1) L-Tyrosine <=> 3-(4-Hydroxyphenyl)pyruvate. L-Tyrosine + 2-Oxoglutarate <=> 3-(4-Hydroxyphenyl)pyruvate + L-Glutamate (R00734, EC 2.6.1.1, 2.6.1.57, 2.6.1.9). Catalysed by aspartate aminotransferase: aspC (ABSDF0966); histidinol-phosphate aminotransferase: hisC (ABSDF2838); aromatic-amino-acid transaminase: tyrB (ABSDF0089).
2) 3-(4-Hydroxyphenyl)pyruvate => Homogentisate. 3-(4-Hydroxyphenyl)pyruvate + Oxygen <=> Homogentisate + CO2 (R02521, EC 1.13.11.27). Catalysed by 4-hydroxyphenylpyruvate dioxygenase: hpd (ABSDF3597).
3) Homogentisate => 4-Maleylacetoacetate. Reaction R02519. No gene is listed for this step.
4) 4-Maleylacetoacetate <=> 4-Fumarylacetoacetate (R03181, EC 5.2.1.2). Catalysed by maleylacetoacetate isomerase: hmgC (ABSDF3594).
5) 4-Fumarylacetoacetate => Acetoacetate + Fumarate. Acetoacetate + Fumarate <=> 4-Fumarylacetoacetate + H2O (R01364, EC 3.7.1.2). Catalysed by fumarylacetoacetase: hmgB (ABSDF3593).

Further reactions
5-Carboxymethyl-2-hydroxymuconate <=> 5-Carboxy-2-oxohept-3-enedioate (R04379, EC 5.3.3.10). Catalysed by 5-carboxymethyl-2-hydroxymuconate isomerase: ABSDF1643.
Succinate semialdehyde => Succinate. Succinate semialdehyde + NAD+ + H2O <=> Succinate + NADH + H+ (R00713, EC 1.2.1.16). Catalysed by succinate-semialdehyde dehydrogenase / glutarate-semialdehyde dehydrogenase: gabD (ABSDF3383).
Succinate semialdehyde => Succinate. Succinate semialdehyde + NADP+ + H2O <=> Succinate + NADPH + H+ (R00714, EC 1.2.1.16, 1.2.1.79). Catalysed by succinate-semialdehyde dehydrogenase / glutarate-semialdehyde dehydrogenase: gabD.
3,4-Dihydroxyphenylethyleneglycol <=> 3,4-Dihydroxymandelaldehyde. 3,4-Dihydroxyphenylethyleneglycol + NAD+ <=> 3,4-Dihydroxymandelaldehyde + NADH + H+ (R04880, EC 1.1.1.1). Catalysed by alcohol dehydrogenase: ABSDF0756, ABSDF2205; alcohol dehydrogenase: ABSDF1641.

The pathway described above: Tyrosine metabolism - Acinetobacter baumannii SDF
KEGG pathway abm00350
Class: Metabolism > Amino acid metabolism
